# Cardiolipin Biosynthesis CL(i-13:0/14:0/18:2(9Z,11Z)/22:0) (PW233122)

Organism: Homo sapiens
Category: Metabolic

## Summary
Cardiolipin (CL) is an important component of the inner mitochondrial membrane where it constitutes about 20% of the total lipid composition. It is essential for the optimal function of numerous enzymes that are involved in mitochondrial energy metabolism (Wikipedia). Cardiolipin biosynthesis occurs mainly in the mitochondria, but there also exists an alternative synthesis route for CDP-diacylglycerol that takes place in the endoplasmic reticulum. This second route may supplement this pathway. All membrane-localized enzymes are coloured dark green in the image. First, dihydroxyacetone phosphate (or glycerone phosphate) from glycolysis is used by the cytosolic enzyme glycerol-3-phosphate dehydrogenase [NAD(+)] to synthesize sn-glycerol 3-phosphate. Second, the mitochondrial outer membrane enzyme glycerol-3-phosphate acyltransferase esterifies an acyl-group to the sn-1 position of sn-glycerol 3-phosphate to form 1-acyl-sn-glycerol 3-phosphate (lysophosphatidic acid or LPA). Third, the enzyme 1-acyl-sn-glycerol-3-phosphate acyltransferase converts LPA into phosphatidic acid (PA or 1,2-diacyl-sn-glycerol 3-phosphate) by esterifying an acyl-group to the sn-2 position of the glycerol backbone. PA is then transferred to the inner mitochondrial membrane to continue cardiolipin synthesis. Fourth, magnesium-dependent phosphatidate cytidylyltransferase catalyzes the conversion of PA into CDP-diacylglycerol. Fifth, CDP-diacylglycerol--glycerol-3-phosphate 3-phosphatidyltransferase synthesizes phosphatidylglycerophosphate (PGP). Sixth, phosphatidylglycerophosphatase and protein-tyrosine phosphatase dephosphorylates PGP to form phosphatidylglycerol (PG). Last, cardiolipin synthase catalyzes the synthesis of cardiolipin by transferring a phosphatidyl group from a second CDP-diacylglycerol to PG. It requires a divalent metal cation cofactor.

## Reactions among these elements
1. Dihydroxyacetone phosphate + NADH => Glycerol 3-phosphate + NAD; catalysed by Glycerol-3-phosphate dehydrogenase [NAD(+)], cytoplasmic (GPD1)
2. Isotridecanoyl-CoA + Glycerol 3-phosphate => Coenzyme A + LysoPA(i-13:0/0:0); catalysed by Glycerol-3-phosphate acyltransferase (GPAM)

## Proteins
Glycerol-3-phosphate dehydrogenase [NAD(+)], cytoplasmic (GPD1, P21695); 1-Acyl-sn-glycerol-3-phosphate acyltransferase epsilon (AGPAT5, Q9NUQ2); Phosphatidate cytidylyltransferase 2 (CDS2, O95674); CDP-diacylglycerol--glycerol-3-phosphate 3-phosphatidyltransferase, mitochondrial (PGS1, Q32NB8); Phosphatidylglycerophosphatase and protein-tyrosine phosphatase 1 (PTPMT1, Q8WUK0); Cardiolipin synthase (CRLS1, Q9UJA2); Glycerol-3-phosphate acyltransferase

## Genes in the diagram
GPAM

## Metabolites
Coenzyme A; Cytidine monophosphate; Cytidine triphosphate; Dihydroxyacetone phosphate; Glycerol 3-phosphate; Hydrogen Ion; Isotridecanoyl-CoA; LysoPA(i-13:0/0:0); NAD; NADH; PG(16:0/16:0); Phosphate; Pyrophosphate; Tetradecanoyl-CoA ; Water

## References
PMID 16678169, PMID 21173190, PMID 22409430, PMID 16460752